A KEGG organism pathway
Organism: Synechococcus sp. CC9605 (Prokaryotes > Bacteria > Cyanobacteriota > Synechococcus)
The steps and any description are KEGG's general ones. This genome's genes are matched to them by orthology.

Interactions and regulation (reference wiring, genes placed by orthology):
  Key: -> activation, -| inhibition, => induced expression, =| repressed expression, --- binding, -+- dissociation, ..> indirect effect, -/- lost interaction, ... state change.
  Orthophosphate is linked to the complex of Syncc9605_1399 [pstB] + Syncc9605_1398 [pstA] + Syncc9605_1397 [pstC] + Syncc9605_1145 [pstS]/Syncc9605_1144 [pstS] (relation type not given)
  Orthophosphoric monoester is linked to the complex of Syncc9605_1293 [phnC]/Syncc9605_1097 [phnC] + Syncc9605_1292 [phnE] + Syncc9605_1294 [phnD]/Syncc9605_1096 [phnD] (relation type not given)
  Capsular polysaccharide is linked to the complex of Syncc9605_2038 [kpsM] + Syncc9605_2039 [kpsT] + Syncc9605_2037 [kpsE] (relation type not given)
  Fe3+ is linked to the complex of Syncc9605_0670 [afuC] + Syncc9605_0669 [afuB] + Syncc9605_1578 [afuA] (relation type not given)
  L-Amino acid is linked to the complex of Syncc9605_1806 [aapP] + Syncc9605_1807 [aapM] + Syncc9605_1808 [aapQ] + Syncc9605_1809 [aapJ] (relation type not given)
  Lipopolysaccharide is linked to the complex of Syncc9605_1246 [lptB] + Syncc9605_1247 [lptG] (relation type not given)
  Maltose/Maltodextrin is linked to Syncc9605_1424 [malK]/Syncc9605_0510 [msmX] (relation type not given)
  Galactose oligosaccharide/Cyclomaltodextrin/Maltodextrin is linked to Syncc9605_1424 [malK]/Syncc9605_0510 [msmX] (relation type not given)
  Melibiose/Raffinose/Isomaltotriose is linked to Syncc9605_0510 [msmX] (relation type not given)
  Mannitol/D-Sorbitol is linked to Syncc9605_1424 [malK]/Syncc9605_0510 [msmX] (relation type not given)
  Urea is linked to the complex of Syncc9605_2616 [urtE] + Syncc9605_2617 [urtD] + Syncc9605_2618 [urtC] + Syncc9605_2619 [urtB] + Syncc9605_2620 [urtA] (relation type not given)
  Sucrose/Maltose/alpha,alpha-Trehalose is linked to Syncc9605_0510 [msmX] (relation type not given)
  alpha,alpha-Trehalose/Maltose is linked to the complex of Syncc9605_1424 [malK] + Syncc9605_1410 [thuG] + Syncc9605_1409 [thuF] + Syncc9605_1408 [thuE] (relation type not given)
  Cellobiose is linked to Syncc9605_0510 [msmX] (relation type not given)
  Chitobiose is linked to the complex of Syncc9605_1938 [chiG] + Syncc9605_1449 [chiF] + Syncc9605_0108 [chiE] (relation type not given)
  alpha-1,5-L-Arabinobiose/alpha-1,5-L-Arabinotriose/alpha-1,5-L-Arabinotetraose is linked to Syncc9605_0510 [msmX] (relation type not given)
  Chitobiose is linked to Syncc9605_0510 [msmX] (relation type not given)
  Phospholipid is linked to the complex of Syncc9605_0207 [mlaF] + Syncc9605_2096 [mlaE] + Syncc9605_0208 [mlaD] (relation type not given)
  Manganese is linked to the complex of Syncc9605_1487 [mntA] + Syncc9605_1485 [mntB] + Syncc9605_1488 [mntC] (relation type not given)
  D-Glucose/D-Mannose is linked to Syncc9605_0510 [msmX] (relation type not given)
  Biotin is linked to Syncc9605_1212 [bioY] (relation type not given)
  Biotin is linked to the complex of Syncc9605_2027 [ecfT] + Syncc9605_2377 [ecfA1] + Syncc9605_1212 [bioY] + Syncc9605_1283 [ecfA2] (relation type not given)

Genes:
  Syncc9605_1578: putative iron ABC transporter, substrate binding protein [K02012]
  Syncc9605_0669: putative iron ABC transporter [K02011]
  Syncc9605_0670: ATPase [K02010; EC 7.2.2.7]
  Syncc9605_1424: ATPase [K10111; EC 7.5.2.-]
  Syncc9605_0510: ATPase [K10112; EC 7.5.2.-]
  Syncc9605_1408: ABC transporter, likely sugar solute binding protein [K10236]
  Syncc9605_1409: ABC transporter for possibly for trehalose/maltose, membrane component [K10237]
  Syncc9605_1410: ABC transporter, likely for trehalose/maltose, membrane component [K10238]
  Syncc9605_0108: Twin-arginine translocation pathway signal [K17244]
  Syncc9605_1449: lactose transport system permease protein [K17245]
  Syncc9605_1938: putative permease protein of sugar ABC transporter [K17246]
  Syncc9605_0208: possible ABC transporter [K02067]
  Syncc9605_2096: Protein of unknown function DUF140 [K02066]
  Syncc9605_0207: ATPase [K02065]
  Syncc9605_1145: Periplasmic phosphate binding protein [K02040]
  Syncc9605_1144: Periplasmic phosphate binding protein [K02040]
  Syncc9605_1397: Phosphate ABC transporter, permease protein PstC [K02037]
  Syncc9605_1398: Phosphate transport system permease protein 2 [K02038]
  Syncc9605_1399: Phosphate transport system permease protein 1 [K02036; EC 7.3.2.1]
  Syncc9605_1294: Phosphonate-binding periplasmic protein [K02044]
  Syncc9605_1096: Phosphonate-binding periplasmic protein [K02044]
  Syncc9605_1292: putative phosphonate ABC transporter [K02042]
  Syncc9605_1293: ATPase [K02041; EC 7.3.2.2]
  Syncc9605_1097: ATPase [K02041; EC 7.3.2.2]
  Syncc9605_1809: extracellular solute-binding protein, family 3 [K09969]
  Syncc9605_1808: Amino acid ABC transporter, permease protein, 3-TM region, His/Glu/Gln/Arg/opine [K09970]
  Syncc9605_1807: Amino acid ABC transporter, permease protein, 3-TM region, His/Glu/Gln/Arg/opine [K09971]
  Syncc9605_1806: ATPase [K09972; EC 7.4.2.1]
  Syncc9605_2620: putative urea ABC transporter, substrate binding protein [K11959]
  Syncc9605_2619: putative urea ABC transporter [K11960]
  Syncc9605_2618: putative membrane protein of urea ABC transport system [K11961]
  Syncc9605_2617: putative ATP-binding subunit of urea ABC transport system [K11962]
  Syncc9605_2616: ATPase [K11963]
  Syncc9605_1488: ABC transporter, substrate binding protein, possibly Mn [K11601]
  Syncc9605_1485: ABC transporter component, possibly Mn transport [K11602]
  Syncc9605_1487: ATPase [K11603; EC 7.2.2.5]
  Syncc9605_1212: BioY protein [K03523]
  Syncc9605_2027: possible cobalt transport protein [K16785]
  Syncc9605_2377: ATPase [K16786; EC 7.-.-.-]
  Syncc9605_1283: ATPase [K16787; EC 7.-.-.-]
  Syncc9605_2037: possible ABC transporter involved in polysaccharide efflux [K10107]
  Syncc9605_2038: possible ABC transporter involved in polysaccharide efflux [K09688]
  Syncc9605_2039: hypothetical protein [K09689; EC 7.6.2.12]
  Syncc9605_1247: possible permease [K11720]
  Syncc9605_1246: ATPase [K06861; EC 7.5.2.5]
  Syncc9605_1150: ATPase [K18889]
  Syncc9605_0968: ATPase [K18890]
  Syncc9605_2527: Type I secretion system ATPase, HlyB [K11004]
  Syncc9605_2266: ATPase [K02471]

This pathway is ABC transporters - Synechococcus sp. CC9605.
KEGG pathway syd02010
Class: Environmental Information Processing > Membrane transport
